mbry_add_from_modelseed_4.xml_gapfill_model (xinlia/BuildGEM): Fatty Acid Degradation
Organism: an organism or community that the file does not name
7 reactions.
The model file names no subsystems; reactions are grouped by the subsystem or pathway that their identifiers have in BiGG, VMH, KEGG or MetaCyc, so a group may be only a fragment of its pathway.

1. (S)-3-Hydroxybutanoyl-CoA:NAD+ oxidoreductase, EC 1.1.1.211, 1.1.1.35
   (S)-3-Hydroxybutyryl-CoA + NAD <=> Acetoacetyl-CoA + NADH + H+  (cytosol)
   Rhea 30802; KEGG R01975; MetaNetX MNXR100541

2. Acetyl-CoA:acetyl-CoA C-acetyltransferase, EC 2.3.1.9
   2 Acetyl-CoA <=> CoA + Acetoacetyl-CoA  (cytosol)
   Rhea 21039; KEGG R00238; MetaNetX MNXR95194

3. (S)-3-Hydroxybutanoyl-CoA hydro-lyase, EC 4.2.1.17, 4.2.1.-, 4.2.1.55
   (S)-3-Hydroxybutyryl-CoA <=> Crotonyl-CoA + H2O  (cytosol)
   Rhea 26561; KEGG R03026; MetaNetX MNXR97883

4. Long-chain-fatty-acid:[acyl-carrier-protein] ligase (AMP-forming), EC 6.2.1.20
   Higher fatty acid + ATP + ACP <=> PPi + AMP + H+ + Acyl-[acyl-carrier protein]  (cytosol)
   Rhea 45591; KEGG R01406; MetaNetX MNXR106972, MNXR135106

5. (S)-3-Hydroxybutanoyl-CoA 3-epimerase, EC 5.1.2.3
   (S)-3-Hydroxybutyryl-CoA <=> (R)-3-Hydroxybutanoyl-CoA  (cytosol)
   KEGG R03276; MetaNetX MNXR108069

6. primary_alcohol:NAD+ oxidoreductase, EC 1.1.1.1, 1.1.1.71
   1-Alcohol + NAD <=> RCHO + NADH + H+  (cytosol)
   KEGG R00623; MetaNetX MNXR106607

7. Aldehyde:NAD+ oxidoreductase, EC 1.2.1.3, 1.2.1.5
   H2O + NAD + RCHO <=> Fatty acid + NADH + 2 H+  (cytosol)
   KEGG R00631